A KEGG organism pathway
Organism: Candidatus Hodgkinia cicadicola TETUND1 (Prokaryotes > Bacteria > Alphaproteobacteria > Hodgkinia)
Projected from a reference pathway through KEGG orthologs, so not all of it need apply to this organism.
Only part of this genome's gene assignments is listed here.

[Genes]
* ribD (HCTETUND1_070): diaminohydroxyphosphoribosylaminopyrimidine deaminase / 5-amino-6-(5-phosphoribosylamino)uracil reductase [K11752; EC 3.5.4.26, 1.1.1.193]

The pathway described above: Quorum sensing - Candidatus Hodgkinia cicadicola TETUND1
KEGG pathway hcc02024
Class: Cellular Processes > Cellular community - prokaryotes
